One subsystem of KBase model GCF_000222485.1, a genome-scale metabolic model of Cyclobacterium marinum DSM 745: 4 reactions and 3 genes.
The model file names no subsystems; reactions are grouped by the subsystem or pathway that their identifiers have in BiGG, VMH, KEGG or MetaCyc, so a group may be only a fragment of its pathway.

1. L-Arabinonate hydro-lyase, EC 4.2.1.25
   L-Arabinonate → H2O + 2-Dehydro-3-deoxy-L-pentonate  (cytosol)
   Genes: CYCMA_RS07840
   KEGG R02522

2. D-glucarate hydro-lyase, EC 4.2.1.40
   D-Glucarate → H2O + 2-Dehydro-3-deoxy-D-glucarate  (cytosol)
   Genes: CYCMA_RS20440
   KEGG R08056

3. myo-Inositol:oxygen oxidoreductase, EC 1.13.99.1
   O2 + L-Inositol → H2O + H+ + Glucuronate  (cytosol)
   Genes: CYCMA_RS15670
   KEGG R01184

4. D-Glucarate hydro-lyase, EC 4.2.1.40
   D-Glucarate → H2O + 5-Dehydro-4-deoxy-D-glucarate  (cytosol)
   Genes: CYCMA_RS20440
   KEGG R02752

Genes: CYCMA_RS07840, CYCMA_RS20440, CYCMA_RS15670

Subsystem: Ascorbate and aldarate metabolism